AGORA2 Streptococcus pneumoniae 2070109: Heme synthesis
Organism: Streptococcus pneumoniae 2070109
7 reactions and 2 genes.

reaction | equation | compartment | EC | gene rule | PMID
Ferrochelatase, Cytosol | Fe2+ + Protoporphyrin -> 2 H+ + Protoheme | cytosol | - | AMCSP04_RS07780 | -
glutamate-1-semialdehyde aminotransferase | L-Glutamate 1-semialdehyde <-> 5-Amino-4-oxopentanoate | cytosol | 5.4.3.8 | - | -
Porphobilinogen Synthase | 2 5-Amino-4-oxopentanoate -> 2 H2O + H+ + Porphobilinogen | cytosol | 4.2.1.24 | - | -
Hydroxymethylbilane Synthase | H2O + 4 Porphobilinogen -> Hydroxymethylbilane + 4 Ammonium | cytosol | 2.5.1.61, 4.3.1.8 | - | -
Uroporphyrinogen-Iii Synthase | Hydroxymethylbilane -> H2O + Uroporphyrinogen III | cytosol | 4.2.1.75 | - | -
Uroporphyrinogen Decarboxylase (Uroporphyrinogen Iii) | 4 H+ + Uroporphyrinogen III -> 4 CO2 + Coproporphyrinogen III | cytosol | 4.1.1.37 | - | -
Coproporphyrinogen Oxidase (O2 Required) | Coproporphyrinogen III + 2 H+ + O2 -> 2 CO2 + 2 H2O + Protoporphyrinogen IX | cytosol | 1.3.3.3 | AMCSP04_RS08660 | -

Genes: AMCSP04_RS08660, AMCSP04_RS07780